Alanine, aspartate and glutamate metabolism in Polaromonas sp. EUR3 1.2.1
Subsystem of 1305734.0 (lanl/friendlyNets), a genome-scale metabolic model of Polaromonas sp. EUR3 1.2.1. It holds 17 reactions and 36 genes.
The model file names no subsystems; reactions are grouped by the subsystem or pathway that their identifiers have in BiGG, VMH, KEGG or MetaCyc, so a group may be only a fragment of its pathway.

- 4-Oxobutanoate + H2O + NADP -> Succinate + NADPH + 2 H+ in the cytosol. Succinate-semialdehyde:NADP+ oxidoreductase (EC 1.2.1.16, 1.2.1.79), encoded by MCZ8254845.1 or MCZ8257844.1.
- H2O + 2 ATP + CO2 + NH3 -> Carbamoylphosphate + 2 ADP + Phosphate + 3 H+ in the cytosol. Carbon-dioxide:ammonia ligase (ADP-forming,carbamate-phosphorylating) (EC 6.3.4.16, 6.3.4.16-), encoded by MCZ8258057.1.
- 2 H2O + NADP + 1-Pyrroline-5-carboxylate <-> NADPH + L-Glutamate + H+ in the cytosol. (S)-1-pyrroline-5-carboxylate:NADP+ oxidoreductase (EC 1.5.1.12), encoded by MCZ8258069.1 or MCZ8257629.1.
- 2-Oxoglutarate + L-Alanine <-> Pyruvate + L-Glutamate in the cytosol. L-Alanine:2-oxoglutarate aminotransferase (EC 2.6.1.2), encoded by MCZ8255649.1.
- L-Glutamine + D-fructose-6-phosphate <-> L-Glutamate + D-Glucosamine phosphate in the cytosol. L-glutamine:D-fructose-6-phosphate isomerase (deaminating) (EC 2.6.1.16), encoded by MCZ8257492.1.
- H2O + NAD + L-Glutamate <-> NADH + NH3 + 2-Oxoglutarate + H+ in the cytosol. L-Glutamate:NAD+ oxidoreductase (deaminating) (EC 1.4.1.2, 1.4.1.3, 1.4.1.4), encoded by MCZ8257166.1.
- H2O + NADP + L-Glutamate <-> NADPH + NH3 + 2-Oxoglutarate + H+ in the cytosol. L-Glutamate:NADP+ oxidoreductase (deaminating) (EC 1.4.1.3, 1.4.1.4), encoded by MCZ8257166.1 or MCZ8255906.1 or MCZ8255905.1.
- 2-Oxoglutarate + L-Aspartate <-> L-Glutamate + Oxaloacetate in the cytosol. L-Aspartate:2-oxoglutarate aminotransferase (EC 2.6.1.1), encoded by MCZ8256337.1 or MCZ8257493.1 or MCZ8257881.1 or MCZ8256337.1 or MCZ8257099.1 or MCZ8255786.1 or MCZ8257578.1 or MCZ8254133.1.
- ATP + NH3 + L-Glutamate -> ADP + Phosphate + L-Glutamine + H+ in the cytosol. L-Glutamate:ammonia ligase (ADP-forming) (EC 6.3.1.2), encoded by MCZ8254863.1 or MCZ8254324.1 or MCZ8256136.1 or MCZ8254269.1.
- L-Glutamine + H2O + ATP + L-Aspartate -> L-Asparagine + PPi + AMP + L-Glutamate + 2 H+ in the cytosol. L-aspartate:L-glutamine amido-ligase (AMP-forming) (EC 6.3.5.4), encoded by MCZ8255802.1.
- NADP + 2 L-Glutamate <-> NADPH + 2-Oxoglutarate + L-Glutamine + H+ in the cytosol. L-Glutamate:NADP+ oxidoreductase (transaminating) (EC 1.4.1.13), encoded by MCZ8255906.1 and MCZ8255905.1.
- H2O + L-Glutamine -> NH3 + L-Glutamate in the cytosol. L-Glutamine amidohydrolase (EC 3.5.1.2, 3.5.1.38, 6.3.5.4), encoded by MCZ8257457.1 or MCZ8257634.1 or MCZ8256936.1 or MCZ8256339.1 or MCZ8258432.1.
- H2O + L-Asparagine -> NH3 + L-Aspartate in the cytosol. L-Asparagine amidohydrolase (EC 3.5.1.1, 3.5.1.38), encoded by MCZ8255764.1 or MCZ8254912.1 or MCZ8255144.1.
- L-Aspartate <-> D-Aspartate in the cytosol. aspartate racemase (EC 5.1.1.13), encoded by MCZ8254296.1 or MCZ8256637.1.
- Citrulline + ATP + L-Aspartate -> PPi + AMP + 2 H+ + L-Argininosuccinate in the cytosol. L-Citrulline:L-aspartate ligase (AMP-forming) (EC 6.3.4.5), encoded by MCZ8255636.1.
- L-Argininosuccinate <-> L-Arginine + Fumarate in the cytosol. 2-(Nomega-L-arginino)succinate arginine-lyase (fumarate-forming) (EC 4.3.2.1), encoded by MCZ8255230.1 or MCZ8257212.1.
- L-Aspartate <-> NH3 + Fumarate in the cytosol. L-Aspartate ammonia-lyase (EC 3.5.1.38, 4.3.1.1), encoded by MCZ8258357.1.

Genes: MCZ8254845.1, MCZ8257844.1, MCZ8255802.1, MCZ8255649.1, MCZ8255230.1, MCZ8257212.1, MCZ8257492.1, MCZ8257166.1, MCZ8254296.1, MCZ8256637.1, MCZ8254863.1, MCZ8254324.1, MCZ8256136.1, MCZ8254269.1, MCZ8258057.1, MCZ8257457.1, MCZ8257634.1, MCZ8256936.1, MCZ8256339.1, MCZ8258432.1, MCZ8255906.1, MCZ8255905.1, MCZ8256337.1, MCZ8257493.1, MCZ8257881.1, MCZ8257099.1, MCZ8255786.1, MCZ8257578.1, MCZ8254133.1, MCZ8255636.1, MCZ8255764.1, MCZ8254912.1, MCZ8255144.1, MCZ8258357.1, MCZ8258069.1, MCZ8257629.1